Lactobacillus helveticus strain Lh 23 (Tjmoutinho/Lactobacillus): Exchange and demand reactions
Organism: Lactobacillus helveticus
91 reactions.

Boundary reactions, extracellular, both ways: L-methionine R-oxide; Pb; Glycine; H+; L-alanylglycine; ala-L-Thr-L; ala-L-glu-L; Salicin; Cd2+; GLUM; D-Fructose; Glycerol-3-phosphate; H2O; Cu2+; D-Mannitol; Cys-Gly; NH3; Maltose; Glycerol; Gly-Met; Phosphate; L-Methionine; Zn2+; ala-L-asp-L; Sucrose; Dulcose; Gly-Phe; D-Serine; L-Serine; D-Methionine; N-Acetyl-D-glucosamine; Gly-Cys; Ursin; XAN; Gly-Gln; Riboflavin; Amylotriose; Sorbitol; D-Alanine; Mg; D-Mannose; Gly-Tyr; fe3; Na+; Co2+; L-Methionine S-oxide; Hg2+; Ala-Leu; gly-asp-L; D-Glucose; TRHL; HYXN; gly-pro-L; Maltohexaose; Gly-Leu; BIOT; O2; gly-glu-L; Ala-Gln; Uracil; L-Glutamine; met-L-ala-L; gly-asn-L; K+; Ala-His; Thiamin; CELB; CO2; Mn2+; Spermidine; L-Valine; Ca2+; L-Isoleucine; Folate; NADP; Heme; Cobinamide; L-Arginine; dGTP; L-Tryptophan; GTP; Cl-; Putrescine; CoA; meso-2,6-Diaminopimelate; ocdca; Adenosine; L-Lysine; Menaquinone 7; Sulfate.
Boundary reactions, cytosol, both ways: Biomass.